2702.465 (emmamglass/bacterialvaginosis_interactions): Nitrogen metabolism
Organism: Gardnerella vaginalis
3 reactions and 2 genes.
The model file names no subsystems; reactions are grouped by the subsystem or pathway that their identifiers have in BiGG, VMH, KEGG or MetaCyc, so a group may be only a fragment of its pathway.
The model names genes by KEGG entries, such as mah:MEALZ_2286. These are probably homologs, not this organism's own genes.

1. ATP:carbamate phosphotransferase (rxn01016_c), EC 2.7.2.2
   Carbamate + ATP <-> ADP + Carbamoylphosphate  (cytosol)
   Genes: haxi:HAALTHF_04080n

2. ammonium-hydroxide:NADP+ oxidoreductase (rxn14028_c), EC 1.7.1.4
   Nitrite + 3 NADH + 4 H+ -> NH4OH + H2O + 3 NAD  (cytosol)
   Genes: mah:MEALZ_2286

3. reduced ferredoxin:dinitrogen oxidoreductase (ATP-hydrolysing) (rxn06874_c), EC 1.18.6.1
   16 H2O + 16 ATP + N2 + 8 Reducedferredoxin <-> 16 ADP + 16 Phosphate + 2 NH3 + 6 H+ + 8 Oxidizedferredoxin + H2  (cytosol)